Pathway: Metabolic pathways - Sphingopyxis sp. MG (part 6 of 7)
KEGG pathway spho01100
Organism: Sphingopyxis sp. MG (Prokaryotes > Bacteria > Alphaproteobacteria > Sphingopyxis)
Genes are placed on KEGG's reference pathway by orthology. The organism may not use every step.

[Further reactions]
* 2-Methylpropanoyl-CoA <=> 2-Methylprop-2-enoyl-CoA. 2-Methylpropanoyl-CoA + Acceptor <=> 2-Methylprop-2-enoyl-CoA + Reduced acceptor (R02661, EC 1.3.8.7). Catalysed by acyl-CoA dehydrogenase: C3E99_01560, C3E99_01580, C3E99_01700, C3E99_02450, C3E99_05600, C3E99_05630, C3E99_10320, C3E99_10395, C3E99_11920, C3E99_12970, C3E99_16740.
* 2-Methylprop-2-enoyl-CoA <=> (S)-3-Hydroxyisobutyryl-CoA. 2-Methylprop-2-enoyl-CoA + H2O <=> (S)-3-Hydroxyisobutyryl-CoA (R04224, EC 4.2.1.17). Catalysed by enoyl-CoA hydratase: C3E99_16785.
* (S)-3-Hydroxyisobutyrate <=> (S)-Methylmalonate semialdehyde. (S)-3-Hydroxyisobutyrate + NAD+ <=> (S)-Methylmalonate semialdehyde + NADH + H+ (R05066, EC 1.1.1.31). Catalysed by 3-hydroxyisobutyrate dehydrogenase: mmsB (C3E99_16780).
* (S)-Methylmalonate semialdehyde <=> Propanoyl-CoA. (S)-Methylmalonate semialdehyde + CoA + NAD+ <=> Propanoyl-CoA + CO2 + NADH + H+ (R00935, EC 1.2.1.27). Catalysed by malonate-semialdehyde dehydrogenase (acetylating) / methylmalonate-semialdehyde dehydrogenase: mmsA.
* (S)-Methylmalonate semialdehyde <=> Methylmalonate. (S)-Methylmalonate semialdehyde + NAD+ + H2O <=> Methylmalonate + NADH + H+ (R03869, EC 1.2.1.3). Catalysed by aldehyde dehydrogenase (NAD+): C3E99_01645, C3E99_05390, C3E99_12100.
* (S)-Methylmalonate semialdehyde <=> L-3-Aminoisobutanoate. L-Alanine + (S)-Methylmalonate semialdehyde <=> Pyruvate + L-3-Aminoisobutanoate (R04187, EC 2.6.1.18). Catalysed by beta-alanine--pyruvate transaminase: C3E99_09575.
* (S)-Methylmalonate semialdehyde <=> L-3-Aminoisobutanoate. L-3-Aminoisobutanoate + 2-Oxoglutarate <=> (S)-Methylmalonate semialdehyde + L-Glutamate (R04188, EC 2.6.1.22). Catalysed by 4-aminobutyrate aminotransferase / (S)-3-amino-2-methylpropionate transaminase / 5-aminovalerate transaminase: gabT.
* 2-Methylpropanoyl-CoA <=> [Dihydrolipoyllysine-residue (2-methylpropanoyl)transferase] S-(2-methylpropanoyl)dihydrolipoyllysine. 2-Methylpropanoyl-CoA + Enzyme N6-(dihydrolipoyl)lysine <=> CoA + [Dihydrolipoyllysine-residue (2-methylpropanoyl)transferase] S-(2-methylpropanoyl)dihydrolipoyllysine (R02662, EC 2.3.1.168). Catalysed by 2-oxoisovalerate dehydrogenase E2 component (dihydrolipoyl transacylase): C3E99_08225.
* (9Z,12Z,15Z)-Octadecatrienoic acid <=> Phosphatidylcholine. Phosphatidylcholine + H2O <=> 1-Acyl-sn-glycero-3-phosphocholine + (9Z,12Z,15Z)-Octadecatrienoic acid (R07859, EC 3.1.1.4). Catalysed by TAG lipase / steryl ester hydrolase / phospholipase A2 / LPA acyltransferase: C3E99_12510.
* D-Phenylalanine <=> Phenylpyruvate. D-Phenylalanine + H2O + Quinone <=> Phenylpyruvate + Ammonia + Hydroquinone (R01374, EC 1.4.5.1). Catalysed by D-amino-acid dehydrogenase: C3E99_01310, C3E99_09980.
* Phenylpyruvate <=> 2-Hydroxyphenylacetate. Phenylpyruvate + Oxygen <=> 2-Hydroxyphenylacetate + CO2 (R01372, EC 1.13.11.27). Catalysed by 4-hydroxyphenylpyruvate dioxygenase: hppD.
* Benzene-1,2,4-triol <=> 2-Maleylacetate. Benzene-1,2,4-triol + Oxygen <=> 2-Maleylacetate (R03891, EC 1.13.11.37). Catalysed by hydroxyquinol 1,2-dioxygenase: C3E99_15565, C3E99_19355.
* Benzene-1,2,4-triol <=> 3-Hydroxy-cis,cis-muconate. Benzene-1,2,4-triol + Oxygen <=> 3-Hydroxy-cis,cis-muconate (R04061, EC 1.13.11.37). Catalysed by hydroxyquinol 1,2-dioxygenase: C3E99_15565, C3E99_19355.
* 3-Fumarylpyruvate <=> Fumarate + Pyruvate. 3-Fumarylpyruvate + H2O <=> Fumarate + Pyruvate (R01085, EC 3.7.1.20). Catalysed by fumarylpyruvate hydrolase: C3E99_12655.
* L-Phenylalanine <=> L-Tyrosine. Tetrahydrobiopterin + L-Phenylalanine + Oxygen <=> Dihydrobiopterin + L-Tyrosine + H2O (R01795, EC 1.14.16.1). Catalysed by phenylalanine-4-hydroxylase: C3E99_11645.
* Mandelonitrile <=> Prunasin. Prunasin + H2O <=> Mandelonitrile + D-Glucose (R02558, EC 3.2.1.21). Catalysed by beta-glucosidase: C3E99_04510; beta-glucosidase: C3E99_16470.
* Prunasin <=> Amygdalin. Prunasin + D-Glucose <=> Amygdalin + H2O (R02985, EC 3.2.1.21). Catalysed by beta-glucosidase: C3E99_04510; beta-glucosidase: C3E99_16470.
* Quercetin <=> Isoquercitrin. Isoquercitrin + H2O <=> Quercetin + beta-D-Glucose (R13065, EC 3.2.1.21). Catalysed by beta-glucosidase: C3E99_04510; beta-glucosidase: C3E99_16470.
* Itaconate <=> Itaconyl-CoA. ATP + Itaconate + CoA <=> ADP + Orthophosphate + Itaconyl-CoA (R02404, EC 6.2.1.5). Catalysed by succinyl-CoA synthetase alpha subunit: C3E99_01045; succinyl-CoA synthetase beta subunit: C3E99_11945.
* Itaconate <=> Itaconyl-CoA. Succinyl-CoA + Itaconate <=> Succinate + Itaconyl-CoA (R02407, EC 2.8.3.-). Catalysed by itaconate CoA-transferase: C3E99_12880.
* 2-Aminomuconate <=> gamma-Oxalocrotonate. 2-Aminomuconate + H2O <=> gamma-Oxalocrotonate + Ammonia (R03887, EC 3.5.99.5). Catalysed by 2-aminomuconate deaminase: C3E99_12565.
* 2-Deoxy-5-keto-D-gluconic acid 6-phosphate <=> 2-Deoxy-5-keto-D-gluconic acid. 2-Deoxy-5-keto-D-gluconic acid + ATP <=> 2-Deoxy-5-keto-D-gluconic acid 6-phosphate + ADP (R05661, EC 2.7.1.92). Catalysed by 5-dehydro-2-deoxygluconokinase: iolC (C3E99_18755).
* GTP <=> GMP. GTP + H2O <=> GMP + Diphosphate (R00426, EC 3.6.1.9). Catalysed by nucleoside triphosphate diphosphatase: C3E99_07890.
* GTP <=> Guanosine 3'-diphosphate 5'-triphosphate. ATP + GTP <=> AMP + Guanosine 3'-diphosphate 5'-triphosphate (R00429, EC 2.7.6.5). Catalysed by GTP diphosphokinase / guanosine-3',5'-bis(diphosphate) 3'-diphosphatase: C3E99_15925.
* Guanosine 3'-diphosphate 5'-triphosphate <=> Guanosine 3',5'-bis(diphosphate). Guanosine 3'-diphosphate 5'-triphosphate + H2O <=> Guanosine 3',5'-bis(diphosphate) + Orthophosphate (R03409, EC 3.6.1.11, 3.6.1.40). Catalysed by exopolyphosphatase / guanosine-5'-triphosphate,3'-diphosphate pyrophosphatase: C3E99_10225, C3E99_18985.
* Guanosine 3',5'-bis(diphosphate) <=> GDP. Guanosine 3',5'-bis(diphosphate) + H2O <=> GDP + Diphosphate (R00336, EC 3.1.7.2). Catalysed by GTP diphosphokinase / guanosine-3',5'-bis(diphosphate) 3'-diphosphatase: C3E99_15925.
* GDP <=> GTP. GTP + Pyruvate <=> GDP + Phosphoenolpyruvate (R00430, EC 2.7.1.40). Catalysed by pyruvate kinase: pyk.
* GTP <=> 3',5'-Cyclic GMP. GTP <=> 3',5'-Cyclic GMP + Diphosphate (R00434, EC 4.6.1.1). Catalysed by adenylate cyclase: C3E99_02680.
* Xanthosine 5'-phosphate <=> Xanthosine. Xanthosine 5'-phosphate + H2O <=> Xanthosine + Orthophosphate (R02719, EC 3.1.3.5). Catalysed by 5'/3'-nucleotidase: C3E99_04680.
* dGTP <=> dGMP. dGTP + H2O <=> dGMP + Diphosphate (R01855, EC 3.6.1.-). Catalysed by XTP/dITP diphosphohydrolase: rdgB (C3E99_04800).
* dGTP <=> Deoxyguanosine. dGTP + H2O <=> Deoxyguanosine + Triphosphate (R01856, EC 3.1.5.1). Catalysed by dGTPase: C3E99_04220.
* Deoxyguanosine <=> dGMP. dGMP + H2O <=> Deoxyguanosine + Orthophosphate (R01968, EC 3.1.3.5). Catalysed by 5'/3'-nucleotidase: C3E99_04680.
* Dihydrofolate <=> Folate. Dihydrofolate + NAD+ <=> Folate + NADH + H+ (R02235, EC 1.5.1.3). Catalysed by dihydrofolate reductase: C3E99_15960.
* Folate <=> Tetrahydrofolate. Tetrahydrofolate + 2 NAD+ <=> Folate + 2 NADH + 2 H+ (R00937, EC 1.5.1.3). Catalysed by dihydrofolate reductase: C3E99_15960.
* Tetrahydrofolate <=> 10-Formyltetrahydrofolate. 10-Formyltetrahydrofolate + H2O <=> Formate + Tetrahydrofolate (R00944, EC 3.5.1.10). Catalysed by formyltetrahydrofolate deformylase: purU (C3E99_02080).
* Folinic acid <=> 5,10-Methenyltetrahydrofolate. ATP + Folinic acid + H+ <=> ADP + Orthophosphate + 5,10-Methenyltetrahydrofolate (R02301, EC 6.3.3.2). Catalysed by 5-formyltetrahydrofolate cyclo-ligase: C3E99_08185.
* Tetrahydrofolate <=> 10-Formyltetrahydrofolate. L-Methionyl-tRNA + 10-Formyltetrahydrofolate <=> Tetrahydrofolate + N-Formylmethionyl-tRNA (R03940, EC 2.1.2.9). Catalysed by methionyl-tRNA formyltransferase: C3E99_04770.
* Tetrahydrofolate <=> 5,10-Methenyltetrahydrofolate. 5'-Phosphoribosylglycinamide + 5,10-Methenyltetrahydrofolate + H2O <=> 5'-Phosphoribosyl-N-formylglycinamide + Tetrahydrofolate (R04326, EC 2.1.2.2). Catalysed by phosphoribosylglycinamide formyltransferase 1: C3E99_10250.
* Folate <=> Tetrahydrofolate. Tetrahydrofolate + 2 NADP+ <=> Folate + 2 NADPH + 2 H+ (R00940, EC 1.5.1.3). Catalysed by dihydrofolate reductase: C3E99_15960.
* Dihydrofolate <=> Folate. Dihydrofolate + NADP+ <=> Folate + NADPH + H+ (R02236, EC 1.5.1.3). Catalysed by dihydrofolate reductase: C3E99_15960.
* L-Methionine <=> Methanethiol. O-Acetyl-L-homoserine + Methanethiol <=> L-Methionine + Acetate (R00651, EC 2.5.1.49). Catalysed by O-acetylhomoserine (thiol)-lyase: C3E99_09025.
* Thiosulfate <=> Sulfite. Thiosulfate + Cyanide ion <=> Sulfite + Thiocyanate (R01931, EC 2.8.1.1). Catalysed by thiosulfate/3-mercaptopyruvate sulfurtransferase: C3E99_14070.
* AMP <=> Adenine. AMP + H2O <=> Adenine + D-Ribose 5-phosphate (R00182, EC 3.2.2.4). Catalysed by AMP nucleosidase: C3E99_12165.
* Adenosine <=> Adenine. Adenosine + Orthophosphate <=> Adenine + alpha-D-Ribose 1-phosphate (R01561, EC 2.4.2.1). Catalysed by purine-nucleoside/S-methyl-5'-thioadenosine phosphorylase / adenosine deaminase: C3E99_02825.
* AMP <=> Adenine. AMP + Diphosphate <=> Adenine + 5-Phospho-alpha-D-ribose 1-diphosphate (R00190, EC 2.4.2.7). Catalysed by adenine phosphoribosyltransferase: C3E99_08370.
* ATP <=> AMP. ATP + H2O <=> AMP + Diphosphate (R00087, EC 3.6.1.9). Catalysed by nucleoside triphosphate diphosphatase: C3E99_07890.
* ATP <=> 3',5'-Cyclic AMP. ATP <=> 3',5'-Cyclic AMP + Diphosphate (R00089, EC 4.6.1.1). Catalysed by adenylate cyclase: C3E99_02680.
* 3',5'-Cyclic AMP <=> AMP. 3',5'-Cyclic AMP + H2O <=> AMP (R00191, EC 3.1.4.53). Catalysed by 3',5'-cyclic-AMP phosphodiesterase: C3E99_02650.
* dATP <=> dADP. dATP + Pyruvate <=> dADP + Phosphoenolpyruvate (R01138, EC 2.7.1.40). Catalysed by pyruvate kinase: pyk.
* dADP <=> dAMP. ATP + dAMP <=> ADP + dADP (R01547, EC 2.7.4.3). Catalysed by adenylate kinase: C3E99_18055.
* dAMP <=> Deoxyadenosine. dAMP + H2O <=> Deoxyadenosine + Orthophosphate (R02088, EC 3.1.3.5). Catalysed by 5'/3'-nucleotidase: C3E99_04680.
* L-Methionine <=> Methanethiol. L-Methionine + H2O <=> Methanethiol + Ammonia + 2-Oxobutanoate (R00654, EC 4.4.1.11). Catalysed by methionine-gamma-lyase: C3E99_02815.
* L-Methionine <=> L-Methionine S-oxide. L-Methionine + Thioredoxin disulfide + H2O <=> L-Methionine S-oxide + Thioredoxin (R02025, EC 1.8.4.14). Catalysed by L-methionine (R)-S-oxide reductase: C3E99_11360.
* Cob(I)yrinate a,c diamide <=> Adenosyl cobyrinate a,c diamide. Cob(I)yrinate a,c diamide + ATP <=> Adenosyl cobyrinate a,c diamide + Triphosphate (R05220, EC 2.5.1.17). Catalysed by cob(I)alamin adenosyltransferase: C3E99_16680; cob(I)alamin adenosyltransferase: cobO.
* 1-(5'-Phosphoribosyl)-5-amino-4-imidazolecarboxamide <=> 5-Amino-4-imidazolecarboxyamide. 1-(5'-Phosphoribosyl)-5-amino-4-imidazolecarboxamide + Diphosphate <=> 5-Amino-4-imidazolecarboxyamide + 5-Phospho-alpha-D-ribose 1-diphosphate (R04378, EC 2.4.2.7). Catalysed by adenine phosphoribosyltransferase: C3E99_08370.
* Dimethylallyl diphosphate <=> tRNA containing 6-isopentenyladenosine. Dimethylallyl diphosphate + tRNA adenine <=> Diphosphate + tRNA containing 6-isopentenyladenosine (R01122, EC 2.5.1.75). Catalysed by tRNA dimethylallyltransferase: C3E99_05845.
* 3-Methyl-2-oxobutanoic acid <=> L-Valine. L-Valine + H2O + NAD+ <=> 3-Methyl-2-oxobutanoic acid + Ammonia + NADH + H+ (R01434, EC 1.4.1.9). Catalysed by leucine dehydrogenase: C3E99_05710, C3E99_10370.
* 3-Methyl-2-oxobutanoic acid <=> [Dihydrolipoyllysine-residue (2-methylpropanoyl)transferase] S-(2-methylpropanoyl)dihydrolipoyllysine. 3-Methyl-2-oxobutanoic acid + Enzyme N6-(lipoyl)lysine <=> [Dihydrolipoyllysine-residue (2-methylpropanoyl)transferase] S-(2-methylpropanoyl)dihydrolipoyllysine + CO2 (R01701, EC 1.2.4.4). Catalysed by 2-oxoisovalerate dehydrogenase E1 component subunit alpha: C3E99_08235; 2-oxoisovalerate dehydrogenase E1 component subunit beta: C3E99_08230; 2-oxoisovalerate dehydrogenase E1 component: C3E99_18550.
* 2-Oxobutanoate <=> 2-(alpha-Hydroxypropyl)thiamine diphosphate. 2-Oxobutanoate + Thiamin diphosphate <=> 2-(alpha-Hydroxypropyl)thiamine diphosphate + CO2 (R10996, EC 1.2.4.4). Catalysed by 2-oxoisovalerate dehydrogenase E1 component subunit alpha: C3E99_08235; 2-oxoisovalerate dehydrogenase E1 component subunit beta: C3E99_08230; 2-oxoisovalerate dehydrogenase E1 component: C3E99_18550.
* 2-(alpha-Hydroxypropyl)thiamine diphosphate <=> Enzyme N6-(S-propyldihydrolipoyl)lysine. 2-(alpha-Hydroxypropyl)thiamine diphosphate + Enzyme N6-(lipoyl)lysine <=> Enzyme N6-(S-propyldihydrolipoyl)lysine + Thiamin diphosphate (R10997, EC 1.2.4.4). Catalysed by 2-oxoisovalerate dehydrogenase E1 component subunit alpha: C3E99_08235; 2-oxoisovalerate dehydrogenase E1 component subunit beta: C3E99_08230; 2-oxoisovalerate dehydrogenase E1 component: C3E99_18550.
* (S)-3-Methyl-2-oxopentanoic acid <=> L-Isoleucine. L-Isoleucine + NAD+ + H2O <=> (S)-3-Methyl-2-oxopentanoic acid + Ammonia + NADH + H+ (R02196, EC 1.4.1.9). Catalysed by leucine dehydrogenase: C3E99_05710, C3E99_10370.
* (S)-3-Methyl-2-oxopentanoic acid <=> [Dihydrolipoyllysine-residue (2-methylpropanoyl)transferase] S-(2-methylbutanoyl)dihydrolipoyllysine. (S)-3-Methyl-2-oxopentanoic acid + Enzyme N6-(lipoyl)lysine <=> [Dihydrolipoyllysine-residue (2-methylpropanoyl)transferase] S-(2-methylbutanoyl)dihydrolipoyllysine + CO2 (R04225, EC 1.2.4.4). Catalysed by 2-oxoisovalerate dehydrogenase E1 component subunit alpha: C3E99_08235; 2-oxoisovalerate dehydrogenase E1 component subunit beta: C3E99_08230; 2-oxoisovalerate dehydrogenase E1 component: C3E99_18550.
* (S)-2-Methylbutanoyl-CoA <=> [Dihydrolipoyllysine-residue (2-methylpropanoyl)transferase] S-(2-methylbutanoyl)dihydrolipoyllysine. (S)-2-Methylbutanoyl-CoA + Enzyme N6-(dihydrolipoyl)lysine <=> CoA + [Dihydrolipoyllysine-residue (2-methylpropanoyl)transferase] S-(2-methylbutanoyl)dihydrolipoyllysine (R03174, EC 2.3.1.168). Catalysed by 2-oxoisovalerate dehydrogenase E2 component (dihydrolipoyl transacylase): C3E99_08225.
* D-Fructose 1-phosphate <=> Glycerone phosphate. D-Fructose 1-phosphate <=> Glycerone phosphate + D-Glyceraldehyde (R02568, EC 4.1.2.13). Catalysed by fructose-bisphosphate aldolase, class I: C3E99_08155.
* D-Mannose <=> D-Mannose 6-phosphate. Protein N(pi)-phospho-L-histidine + D-Mannose <=> Protein histidine + D-Mannose 6-phosphate (R02630, EC 2.7.1.191). Catalysed by mannose PTS system EIIA component: C3E99_14430.
* beta-D-Glucose <=> beta-D-Glucose 6-phosphate. ATP + beta-D-Glucose <=> ADP + beta-D-Glucose 6-phosphate (R01600, EC 2.7.1.2). Catalysed by glucokinase: C3E99_09585.
* CTP <=> CMP. CTP + H2O <=> CMP + Diphosphate (R00515, EC 3.6.1.9, 3.6.1.-). Catalysed by nucleoside triphosphate diphosphatase: C3E99_07890; nucleoside triphosphate pyrophosphatase: C3E99_05280, C3E99_17840.
* CMP <=> Cytidine. CMP + H2O <=> Cytidine + Orthophosphate (R00511, EC 3.1.3.5). Catalysed by 5'/3'-nucleotidase: C3E99_04680.
* Cytidine <=> Uridine. Cytidine + H2O <=> Uridine + Ammonia (R01878, EC 3.5.4.5). Catalysed by cytidine deaminase: C3E99_06360.
* CDP <=> CMP. ATP + CMP <=> ADP + CDP (R00512, EC 2.7.4.25). Catalysed by CMP/dCMP kinase: C3E99_06115.
* dCTP <=> dUTP. dCTP + H2O <=> dUTP + Ammonia (R02325, EC 3.5.4.13). Catalysed by dCTP deaminase: C3E99_06355.
* dUDP <=> dUMP. ATP + dUMP <=> ADP + dUDP (R02098, EC 2.7.4.9). Catalysed by dTMP kinase: tmk.
* L-Serine <=> Dehydroalanine. L-Serine <=> Dehydroalanine + H2O (R00590, EC 4.3.1.17). Catalysed by L-serine dehydratase: C3E99_02065.
* L-Serine <=> 5,10-Methylenetetrahydromethanopterin. L-Serine + 5,6,7,8-Tetrahydromethanopterin <=> 5,10-Methylenetetrahydromethanopterin + Glycine + H2O (R09099, EC 2.1.2.1). Catalysed by glycine hydroxymethyltransferase: glyA.
* N-Acetyl-D-glucosamine <=> N-Acetyl-alpha-D-glucosamine 1-phosphate. N-Acetyl-D-glucosamine + ATP <=> N-Acetyl-alpha-D-glucosamine 1-phosphate + ADP (R08968, EC 2.7.1.162, 2.7.1.-). Catalysed by N-acetylmuramate 1-kinase: C3E99_12130.
* Chitobiose <=> N-Acetyl-D-glucosamine. Chitobiose + H2O <=> 2 N-Acetyl-D-glucosamine (R00022, EC 3.2.1.52). Catalysed by beta-N-acetylhexosaminidase: C3E99_09470.
* Uroporphyrinogen I <=> Coproporphyrinogen I. Uroporphyrinogen I <=> Coproporphyrinogen I + 4 CO2 (R04972, EC 4.1.1.37). Catalysed by uroporphyrinogen decarboxylase: C3E99_17830.
* Heme <=> Heme O. Heme + H2O + trans,trans-Farnesyl diphosphate <=> Heme O + Diphosphate (R07411, EC 2.5.1.141). Catalysed by heme o synthase: C3E99_10495.
* Heme O <=> Heme A. Heme O + H2O + 2 Acceptor <=> Heme A + 2 Reduced acceptor (R07412, EC 1.17.99.9). Catalysed by heme a synthase: C3E99_00935.
* L-Proline <=> Hydroxyproline. L-Proline + 2-Oxoglutarate + Oxygen <=> Hydroxyproline + Succinate + CO2 (R01252, EC 1.14.11.2). Catalysed by prolyl 4-hydroxylase: C3E99_05700.
* Hydroxyproline <=> L-1-Pyrroline-3-hydroxy-5-carboxylate. Hydroxyproline + NAD+ <=> L-1-Pyrroline-3-hydroxy-5-carboxylate + NADH + H+ (R03291, EC 1.5.1.2). Catalysed by pyrroline-5-carboxylate reductase: proC.
* Hydroxyproline <=> L-1-Pyrroline-3-hydroxy-5-carboxylate. Hydroxyproline + NADP+ <=> L-1-Pyrroline-3-hydroxy-5-carboxylate + NADPH + H+ (R03293, EC 1.5.1.2). Catalysed by pyrroline-5-carboxylate reductase: proC.
* alpha-D-Ribose 1-phosphate <=> D-Ribose 5-phosphate (R01057, EC 5.4.2.2). Catalysed by phosphoglucomutase: C3E99_17495.
* UMP <=> UTP. UTP + H2O <=> UMP + Diphosphate (R00662, EC 3.6.1.9, 3.6.1.-). Catalysed by nucleoside triphosphate diphosphatase: C3E99_07890; nucleoside triphosphate pyrophosphatase: C3E99_05280, C3E99_17840.
* UMP <=> Uridine. UMP + H2O <=> Uridine + Orthophosphate (R00963, EC 3.1.3.5). Catalysed by 5'/3'-nucleotidase: C3E99_04680.
* Riboflavin <=> FMN. FMN + H2O <=> Riboflavin + Orthophosphate (R00548, EC 3.1.3.2). Catalysed by 4-phytase / acid phosphatase: C3E99_18720.
* Thiamin diphosphate <=> Thiamin triphosphate. Thiamin diphosphate + ADP <=> Thiamin triphosphate + AMP (R11319, EC 2.7.4.3). Catalysed by adenylate kinase: C3E99_18055.
* Inositol 1-phosphate <=> myo-Inositol. Inositol 1-phosphate + H2O <=> myo-Inositol + Orthophosphate (R01185, EC 3.1.3.25). Catalysed by myo-inositol-1(or 4)-monophosphatase: C3E99_08125, C3E99_11330, C3E99_18800.
* myo-Inositol <=> 2,4,6/3,5-Pentahydroxycyclohexanone. myo-Inositol + NAD+ <=> 2,4,6/3,5-Pentahydroxycyclohexanone + NADH + H+ (R01183, EC 1.1.1.18). Catalysed by myo-inositol 2-dehydrogenase / D-chiro-inositol 1-dehydrogenase: iolG (C3E99_18745).
* 2,4,6/3,5-Pentahydroxycyclohexanone <=> 3D-3,5/4-Trihydroxycyclohexane-1,2-dione. 2,4,6/3,5-Pentahydroxycyclohexanone <=> 3D-3,5/4-Trihydroxycyclohexane-1,2-dione + H2O (R02782, EC 4.2.1.44). Catalysed by inosose dehydratase: iolE (C3E99_18765).
* 3D-3,5/4-Trihydroxycyclohexane-1,2-dione <=> 5-Deoxy-D-glucuronate. 3D-3,5/4-Trihydroxycyclohexane-1,2-dione + H2O <=> 5-Deoxy-D-glucuronate (R08603, EC 3.7.1.22). Catalysed by 3D-(3,5/4)-trihydroxycyclohexane-1,2-dione acylhydrolase (decyclizing): iolD (C3E99_18760).
* 5-Deoxy-D-glucuronate <=> 2-Deoxy-5-keto-D-gluconic acid (R08503, EC 5.3.1.30). Catalysed by 5-deoxy-glucuronate isomerase: iolB (C3E99_18770).
* Menaquinone <=> Menaquinol. Menaquinone + H+ + NADH <=> Menaquinol + NAD+ (R02964, EC 1.6.5.2). Catalysed by NAD(P)H dehydrogenase (quinone): C3E99_11400.
* 2-Polyprenyl-6-methoxyphenol <=> 2-Polyprenyl-6-methoxy-1,4-benzoquinone. 2-Polyprenyl-6-methoxyphenol + Oxygen <=> 2-Polyprenyl-6-methoxy-1,4-benzoquinone + H2O (R08773, EC 1.14.13.-). Catalysed by 2-octaprenyl-6-methoxyphenol hydroxylase: C3E99_15885.
* 2-Polyprenyl-6-methoxy-1,4-benzoquinone <=> 2-Polyprenyl-3-methyl-6-methoxy-1,4-benzoquinone. 2-Polyprenyl-6-methoxy-1,4-benzoquinone + S-Adenosyl-L-methionine <=> 2-Polyprenyl-3-methyl-6-methoxy-1,4-benzoquinone + S-Adenosyl-L-homocysteine (R08774). Catalysed by demethylmenaquinone methyltransferase / 2-methoxy-6-polyprenyl-1,4-benzoquinol methylase: ubiE.
* 2-Polyprenyl-3-methyl-6-methoxy-1,4-benzoquinone <=> 2-Polyprenyl-3-methyl-5-hydroxy-6-methoxy-1,4-benzoquinone. 2-Polyprenyl-3-methyl-6-methoxy-1,4-benzoquinone + Reduced acceptor + Oxygen <=> 2-Polyprenyl-3-methyl-5-hydroxy-6-methoxy-1,4-benzoquinone + Acceptor + H2O (R08775, EC 1.14.13.-). Catalysed by 3-demethoxyubiquinol 3-hydroxylase: C3E99_00305.
* Links Ubiquinol and Ubiquinone. 2 Ubiquinol + Oxygen + 4 H+ <=> 2 Ubiquinone + 2 H2O + 4 H+ (R11325, EC 7.1.1.7). Catalysed by cytochrome bd ubiquinol oxidase subunit I: C3E99_15055; cytochrome bd ubiquinol oxidase subunit II: cydB (C3E99_15060).
* Links Ubiquinol and Ubiquinone. 2 Ubiquinol + Oxygen + 8 H+ <=> 2 Ubiquinone + 2 H2O + 8 H+ (R11335, EC 7.1.1.3). Catalysed by cytochrome o ubiquinol oxidase subunit II: cyoA (C3E99_10355); cytochrome o ubiquinol oxidase subunit I: cyoB (C3E99_10350).
* meso-2,6-Diaminoheptanedioate <=> UDP-N-acetylmuramoyl-L-alanyl-gamma-D-glutamyl-meso-2,6-diaminopimelate. ATP + UDP-N-acetylmuramoyl-L-alanyl-D-glutamate + meso-2,6-Diaminoheptanedioate <=> ADP + Orthophosphate + UDP-N-acetylmuramoyl-L-alanyl-gamma-D-glutamyl-meso-2,6-diaminopimelate (R02788, EC 6.3.2.13). Catalysed by UDP-N-acetylmuramoyl-L-alanyl-D-glutamate--2,6-diaminopimelate ligase: C3E99_04150.
* UDP-N-acetylmuramoyl-L-alanyl-gamma-D-glutamyl-meso-2,6-diaminopimelate <=> UDP-N-acetylmuramoyl-L-alanyl-D-glutamyl-6-carboxy-L-lysyl-D-alanyl-D-alanine. ATP + UDP-N-acetylmuramoyl-L-alanyl-gamma-D-glutamyl-meso-2,6-diaminopimelate + D-Alanyl-D-alanine <=> ADP + Orthophosphate + UDP-N-acetylmuramoyl-L-alanyl-D-glutamyl-6-carboxy-L-lysyl-D-alanyl-D-alanine (R04617, EC 6.3.2.10). Catalysed by UDP-N-acetylmuramoyl-tripeptide--D-alanyl-D-alanine ligase: C3E99_04155.
* UDP-N-acetylmuramoyl-L-alanyl-D-glutamyl-6-carboxy-L-lysyl-D-alanyl-D-alanine <=> Undecaprenyl-diphospho-N-acetylmuramoyl-L-alanyl-D-glutamyl-meso-2,6-diaminopimeloyl-D-alanyl-D-alanine. UDP-N-acetylmuramoyl-L-alanyl-D-glutamyl-6-carboxy-L-lysyl-D-alanyl-D-alanine + di-trans,poly-cis-Undecaprenyl phosphate <=> UMP + Undecaprenyl-diphospho-N-acetylmuramoyl-L-alanyl-D-glutamyl-meso-2,6-diaminopimeloyl-D-alanyl-D-alanine (R05630, EC 2.7.8.13). Catalysed by phospho-N-acetylmuramoyl-pentapeptide-transferase: C3E99_04160.
* Undecaprenyl-diphospho-N-acetylmuramoyl-L-alanyl-D-glutamyl-meso-2,6-diaminopimeloyl-D-alanyl-D-alanine <=> Undecaprenyl-diphospho-N-acetylmuramoyl-(N-acetylglucosamine)-L-alanyl-D-glutamyl-meso-2,6-diaminopimeloyl-D-alanyl-D-alanine. Undecaprenyl-diphospho-N-acetylmuramoyl-L-alanyl-D-glutamyl-meso-2,6-diaminopimeloyl-D-alanyl-D-alanine + UDP-N-acetyl-alpha-D-glucosamine <=> Undecaprenyl-diphospho-N-acetylmuramoyl-(N-acetylglucosamine)-L-alanyl-D-glutamyl-meso-2,6-diaminopimeloyl-D-alanyl-D-alanine + UDP (R05032, EC 2.4.1.227). Catalysed by UDP-N-acetylglucosamine--N-acetylmuramyl-(pentapeptide) pyrophosphoryl-undecaprenol N-acetylglucosamine transferase: murG (C3E99_04180).
* UDP-glucose <=> D-Glucose 1-phosphate. UDP-glucose + H2O <=> UMP + D-Glucose 1-phosphate (R00287, EC 3.6.1.9). Catalysed by nucleoside triphosphate diphosphatase: C3E99_07890.
* Cellobiose <=> D-Glucose. Cellobiose + H2O <=> 2 D-Glucose (R00306, EC 3.2.1.21). Catalysed by beta-glucosidase: C3E99_04510; beta-glucosidase: C3E99_16470.
* Cellodextrin <=> Cellobiose. Cellodextrin + (n-2) H2O <=> (n-2) D-Glucose + Cellobiose (R02887, EC 3.2.1.21). Catalysed by beta-glucosidase: C3E99_04510; beta-glucosidase: C3E99_16470.
* beta-D-Glucoside <=> D-Glucose. beta-D-Glucoside + H2O <=> D-Glucose + ROH (R03527, EC 3.2.1.21). Catalysed by beta-glucosidase: C3E99_04510; beta-glucosidase: C3E99_16470.
* D-Glucuronolactone <=> D-Glucarate. D-Glucuronolactone + NAD+ + 2 H2O <=> D-Glucarate + NADH + H+ (R02957, EC 1.2.1.3). Catalysed by aldehyde dehydrogenase (NAD+): C3E99_01645, C3E99_05390, C3E99_12100.
* O-Succinyl-L-homoserine <=> 2-Oxobutanoate. O-Succinyl-L-homoserine + H2O <=> 2-Oxobutanoate + Succinate + Ammonia (R00999, EC 2.5.1.48). Catalysed by cystathionine gamma-synthase: metB.
* O-Succinyl-L-homoserine <=> L-Homocysteine. O-Succinyl-L-homoserine + Hydrogen sulfide <=> L-Homocysteine + Succinate (R01288, EC 2.5.1.48, 2.5.1.-). Catalysed by cystathionine gamma-synthase: metB; O-succinylhomoserine sulfhydrylase: C3E99_07690.
* Indole-3-acetaldehyde <=> Indole-3-acetate. Indole-3-acetaldehyde + NAD+ + H2O <=> Indole-3-acetate + NADH + H+ (R02678, EC 1.2.1.3). Catalysed by aldehyde dehydrogenase (NAD+): C3E99_01645, C3E99_05390, C3E99_12100.
* 4-Hydroxybenzoyl-CoA <=> 4-Hydroxybenzoate. 4-Hydroxybenzoyl-CoA + H2O <=> 4-Hydroxybenzoate + CoA (R01301, EC 3.1.2.23). Catalysed by 4-hydroxybenzoyl-CoA thioesterase: C3E99_00500.
* 3-Oxoadipyl-CoA <=> 3-Oxoadipate. Succinyl-CoA + 3-Oxoadipate <=> Succinate + 3-Oxoadipyl-CoA (R02990, EC 2.8.3.6). Catalysed by 3-oxoadipate CoA-transferase, alpha subunit: C3E99_15605, C3E99_19345; 3-oxoadipate CoA-transferase, beta subunit: C3E99_15610, C3E99_19340.
* 3-Oxoadipate <=> 2-Maleylacetate. 3-Oxoadipate + NAD+ <=> 2-Maleylacetate + NADH + H+ (R02988, EC 1.3.1.32). Catalysed by maleylacetate reductase: C3E99_11170, C3E99_15570.
* 3-Oxoadipate <=> 2-Maleylacetate. 3-Oxoadipate + NADP+ <=> 2-Maleylacetate + NADPH + H+ (R02989, EC 1.3.1.32). Catalysed by maleylacetate reductase: C3E99_11170, C3E99_15570.
* L-Formylkynurenine <=> Formylanthranilate. L-Formylkynurenine + H2O <=> Formylanthranilate + L-Alanine (R03936, EC 3.7.1.3). Catalysed by kynureninase: C3E99_11900, kynU.
* Anthranilate <=> L-Kynurenine. L-Kynurenine + H2O <=> Anthranilate + L-Alanine (R00987, EC 3.7.1.3). Catalysed by kynureninase: C3E99_11900, kynU.
* 3-Hydroxyanthranilate <=> Cinnavalininate. 2 3-Hydroxyanthranilate + 4 Oxygen <=> Cinnavalininate + 2 Superoxide + 2 Hydrogen peroxide + 2 H+ (R02670, EC 1.11.1.6). Catalysed by catalase: C3E99_04630, C3E99_09865, C3E99_15085.
* Nicotinate D-ribonucleotide <=> Deamino-NAD+. Deamino-NAD+ + H2O <=> AMP + Nicotinate D-ribonucleotide (R03004, EC 3.6.1.22, 3.6.1.9). Catalysed by NAD+ diphosphatase: C3E99_00275; nucleoside triphosphate diphosphatase: C3E99_07890.
* Nicotinate D-ribonucleotide <=> Nicotinate D-ribonucleoside. Nicotinate D-ribonucleotide + H2O <=> Nicotinate D-ribonucleoside + Orthophosphate (R03346, EC 3.1.3.5). Catalysed by 5'/3'-nucleotidase: C3E99_04680.
* NAD+ <=> NADP+. ATP + NAD+ <=> ADP + NADP+ (R00104, EC 2.7.1.23). Catalysed by NAD+ kinase: C3E99_11200.
* NAD+ <=> Nicotinamide. NAD+ + Histone N6-acetyl-L-lysine + H2O <=> Nicotinamide + Histone-L-lysine + O-Acetyl-ADP-ribose + H+ (R10633, EC 2.3.1.286). Catalysed by NAD-dependent protein deacetylase/lipoamidase: C3E99_19010.
* NAD+ <=> Nicotinamide. NAD+ + Protein N6-acetyl-L-lysine + H2O <=> Nicotinamide + Protein lysine + O-Acetyl-ADP-ribose + H+ (R10634, EC 2.3.1.286). Catalysed by NAD-dependent protein deacetylase/lipoamidase: C3E99_19010.
* NAD+ <=> NADP+. NADPH + NAD+ + H+ <=> NADP+ + NADH + H+ (R13176, EC 7.1.1.1). Catalysed by proton-translocating NAD(P)+ transhydrogenase subunit alpha: C3E99_08565, C3E99_08570; proton-translocating NAD(P)+ transhydrogenase subunit beta: C3E99_08560.
* dGDP <=> dGTP. dGTP + Pyruvate <=> dGDP + Phosphoenolpyruvate (R01858, EC 2.7.1.40). Catalysed by pyruvate kinase: pyk.
* dGDP <=> dGMP. ATP + dGMP <=> ADP + dGDP (R02090, EC 2.7.4.8). Catalysed by guanylate kinase: C3E99_13830.
* dCDP <=> dCMP. ATP + dCMP <=> ADP + dCDP (R01665, EC 2.7.4.25). Catalysed by CMP/dCMP kinase: C3E99_06115.
* 4-Methyl-2-oxopentanoate <=> L-Leucine. L-Leucine + H2O + NAD+ <=> 4-Methyl-2-oxopentanoate + Ammonia + NADH + H+ (R01088, EC 1.4.1.9). Catalysed by leucine dehydrogenase: C3E99_05710, C3E99_10370.
* Links Enzyme N6-(lipoyl)lysine + 4-Methyl-2-oxopentanoate and [Dihydrolipoyllysine-residue (2-methylpropanoyl)transferase] S-(3-methylbutanoyl)dihydrolipoyllysine. 4-Methyl-2-oxopentanoate + Enzyme N6-(lipoyl)lysine <=> [Dihydrolipoyllysine-residue (2-methylpropanoyl)transferase] S-(3-methylbutanoyl)dihydrolipoyllysine + CO2 (R01702, EC 1.2.4.4). Catalysed by 2-oxoisovalerate dehydrogenase E1 component subunit alpha: C3E99_08235; 2-oxoisovalerate dehydrogenase E1 component subunit beta: C3E99_08230; 2-oxoisovalerate dehydrogenase E1 component: C3E99_18550.
* L-Alanine <=> Pyruvate. L-Alanine + NAD+ + H2O <=> Pyruvate + Ammonia + NADH + H+ (R00396, EC 1.4.1.1). Catalysed by alanine dehydrogenase: ald (C3E99_11620).
* L-Alanine <=> D-Alanine (R00401, EC 5.1.1.1). Catalysed by alanine racemase: alr (C3E99_09975).
* Indole <=> L-Tryptophan. L-Serine + Indole <=> L-Tryptophan + H2O (R00674, EC 4.2.1.20). Catalysed by tryptophan synthase alpha chain: C3E99_07565; tryptophan synthase beta chain: trpB.
* Pyridoxal phosphate <=> Pyridoxamine phosphate. Pyridoxamine phosphate + H2O + Oxygen <=> Pyridoxal phosphate + Ammonia + Hydrogen peroxide (R00277, EC 1.4.3.5). Catalysed by pyridoxamine 5'-phosphate oxidase: pdxH.
* D-Gluconic acid <=> D-Glucono-1,5-lactone. D-Glucono-1,5-lactone + H2O <=> D-Gluconic acid (R01519, EC 3.1.1.17). Catalysed by gluconolactonase: C3E99_11505, C3E99_12370.
* D-Glucono-1,5-lactone <=> D-Glucose. D-Glucose + Ubiquinone <=> D-Glucono-1,5-lactone + Ubiquinol (R06620, EC 1.1.5.2). Catalysed by quinoprotein glucose dehydrogenase: C3E99_07220.
* O-Phospho-L-serine <=> L-Cysteine. O-Phospho-L-serine + Hydrogen sulfide <=> L-Cysteine + Orthophosphate (R07274, EC 2.5.1.47). Catalysed by cysteine synthase: C3E99_04115, cysK, C3E99_17185.
* Androstenedione <=> Androsta-1,4-diene-3,17-dione. Androstenedione + Acceptor <=> Androsta-1,4-diene-3,17-dione + Reduced acceptor (R09884, EC 1.3.99.4). Catalysed by 3-oxosteroid 1-dehydrogenase: C3E99_12385.
* Thymidine <=> dTMP. ATP + Thymidine <=> ADP + dTMP (R01567, EC 2.7.1.21). Catalysed by thymidine kinase: C3E99_11735.
* dTTP <=> dTMP. dTTP + H2O <=> dTMP + Diphosphate (R11323, EC 3.6.1.9, 3.6.1.-). Catalysed by nucleoside triphosphate diphosphatase: C3E99_07890; nucleoside triphosphate pyrophosphatase: C3E99_05280, C3E99_17840.
* Thymidine <=> dTMP. dTMP + H2O <=> Thymidine + Orthophosphate (R01569, EC 3.1.3.5). Catalysed by 5'/3'-nucleotidase: C3E99_04680.
* 7,8-Diaminononanoate <=> 8-Amino-7-(carboxyamino)nonanoate. 7,8-Diaminononanoate + CO2 <=> 8-Amino-7-(carboxyamino)nonanoate (R12933, EC 6.3.3.3). Catalysed by dethiobiotin synthetase: C3E99_05820.
* Pimeloyl-CoA <=> 6-Carboxyhex-2-enoyl-CoA. Pimeloyl-CoA + NAD+ <=> 6-Carboxyhex-2-enoyl-CoA + NADH + H+ (R05311, EC 1.3.1.62). Catalysed by pimeloyl-CoA dehydrogenase large subunit: C3E99_07780; pimeloyl-CoA dehydrogenase small subunit: C3E99_07785.
* 3-Hydroxypimeloyl-CoA <=> 3-Oxopimeloyl-CoA. 3-Hydroxypimeloyl-CoA + NAD+ <=> 3-Oxopimeloyl-CoA + NADH + H+ (R05305, EC 1.1.1.35). Catalysed by 3-hydroxyacyl-CoA dehydrogenase: C3E99_05560, C3E99_16770.
* 3-Oxopimeloyl-CoA <=> Glutaryl-CoA. 3-Oxopimeloyl-CoA + CoA <=> Glutaryl-CoA + Acetyl-CoA (R05586, EC 2.3.1.16). Catalysed by acetyl-CoA acyltransferase: C3E99_00845, C3E99_13845.
* Biotin <=> Biotinyl-5'-AMP. ATP + Biotin <=> Diphosphate + Biotinyl-5'-AMP (R01074, EC 6.3.4.15). Catalysed by BirA family transcriptional regulator, biotin operon repressor / biotin---[acetyl-CoA-carboxylase] ligase: C3E99_08045.
* Biotinyl-5'-AMP <=> Holo-[carboxylase]. Biotinyl-5'-AMP + Apo-[carboxylase] <=> AMP + Holo-[carboxylase] (R05145, EC 6.3.4.15). Catalysed by BirA family transcriptional regulator, biotin operon repressor / biotin---[acetyl-CoA-carboxylase] ligase: C3E99_08045.
* HCO3- <=> CO2. HCO3- + H+ <=> CO2 + H2O (R10092, EC 4.2.1.1). Catalysed by carbonic anhydrase: C3E99_07950.
* Tetrahydrobiopterin <=> 4a-Hydroxytetrahydrobiopterin. L-Phenylalanine + Tetrahydrobiopterin + Oxygen <=> L-Tyrosine + 4a-Hydroxytetrahydrobiopterin (R07211, EC 1.14.16.1). Catalysed by phenylalanine-4-hydroxylase: C3E99_11645.
* 4a-Hydroxytetrahydrobiopterin <=> Dihydrobiopterin. 4a-Hydroxytetrahydrobiopterin <=> Dihydrobiopterin + H2O (R04734, EC 4.2.1.96). Catalysed by 4a-hydroxytetrahydrobiopterin dehydratase: C3E99_10845.
* Tetrahydrobiopterin <=> 7,8-Dihydrobiopterin. Tetrahydrobiopterin + NADP+ <=> 7,8-Dihydrobiopterin + NADPH + H+ (R11765, EC 1.5.1.3). Catalysed by dihydrofolate reductase: C3E99_15960.
* Naringenin <=> Naringenin 7-O-beta-D-glucoside. Naringenin 7-O-beta-D-glucoside + H2O <=> Naringenin + beta-D-Glucose (R13081, EC 3.2.1.21). Catalysed by beta-glucosidase: C3E99_04510; beta-glucosidase: C3E99_16470.
* Ectoine <=> 5-Hydroxyectoine. Ectoine + 2-Oxoglutarate + Oxygen <=> 5-Hydroxyectoine + Succinate + CO2 (R08050, EC 1.14.11.55). Catalysed by ectoine hydroxylase: thpD (C3E99_07240).
